A KEGG organism pathway
Organism: Pseudomonas sp. UW4 (Prokaryotes > Bacteria > other Gammaproteobacteria > Pseudomonas)
The steps and any description are KEGG's general ones. This genome's genes are matched to them by orthology.

Reactions
* Daidzin => Daidzein. Daidzin + H2O <=> Daidzein + beta-D-Glucose (R13051, EC 3.2.1.21). Catalysed by beta-glucosidase: PputUW4_01227.
* Genistin => Genistein. Genistin + H2O <=> Genistein + beta-D-Glucose (R13052, EC 3.2.1.21). Catalysed by beta-glucosidase: PputUW4_01227.
* Isoquercitrin => Quercetin. Isoquercitrin + H2O <=> Quercetin + beta-D-Glucose (R13065, EC 3.2.1.21). Catalysed by beta-glucosidase: PputUW4_01227.
* Naringenin 7-O-beta-D-glucoside => Naringenin. Naringenin 7-O-beta-D-glucoside + H2O <=> Naringenin + beta-D-Glucose (R13081, EC 3.2.1.21). Catalysed by beta-glucosidase: PputUW4_01227.

This pathway is Degradation of flavonoids - Pseudomonas sp. UW4.
KEGG pathway ppuu00946
Class: Metabolism > Biosynthesis of other secondary metabolites

Flavonoids are polyphenolic compounds with the C6-C3-C6 skeleton structure. Natural flavonoids, including their O-glycoside and C-glycoside forms, are synthesized as plant secondary metabolites and thus ubiquitously found in foods of plant origin. Because of the potential health benefits of dietary flavonoids, there has been much interest in characterizing the involvement of gut microbiome and identifying key metabolites and their interactions. For example, equol metabolized from soy products is known to have estrogenic activity.
